Cardiolipin Biosynthesis CL(16:1(9Z)/16:1(9Z)/22:6(4Z,7Z,10Z,13Z,16Z,19Z)/18:2(9Z,12Z)) (SMP0093068, PW094089)

Organism: Rattus norvegicus
Category: Metabolite Pathway / Metabolic

Reactions and transport:
1. NADH + Dihydroxyacetone phosphate + Hydrogen Ion => NAD + Glycerol 3-phosphate; catalysed by Glycerol-3-phosphate dehydrogenase [NAD(+)], cytoplasmic (Gpd1l)
2. Palmitoleyl-CoA + Glycerol 3-phosphate => Coenzyme A + LPA(16:1(9Z)/0:0); catalysed by Glycerol-3-phosphate acyltransferase 2, mitochondrial (Gpat2)
3. LPA(16:1(9Z)/0:0) + Palmitoleyl-CoA => Coenzyme A + PA(16:1(9Z)/16:1(9Z)); catalysed by 1-acylglycerol-3-phosphate O-acyltransferase 1
4. Transport: PA(16:1(9Z)/16:1(9Z)) [Mitochondrial Outer Membrane] => PA(16:1(9Z)/16:1(9Z)) [Mitochondrial Inner Membrane]
5. Cytidine triphosphate + PA(16:1(9Z)/16:1(9Z)) => CDP-DG(16:1(9Z)/16:1(9Z)) + Pyrophosphate; catalysed by Phosphatidate cytidylyltransferase (Cds2); EC 2.7.7.41
6. CDP-DG(16:1(9Z)/16:1(9Z)) + Glycerol 3-phosphate => Cytidine monophosphate + PGP(16:1(9Z)/16:1(9Z)); catalysed by CDP-diacylglycerol--glycerol-3-phosphate 3-phosphatidyltransferase (Pgs1); EC 2.7.8.5
7. PGP(16:1(9Z)/16:1(9Z)) + Water => PG(16:1(9Z)/16:1(9Z)) + Phosphate; catalysed by Phosphatidylglycerophosphatase and protein-tyrosine phosphatase 1 (Ptpmt1)
8. CDP-DG(22:6(4Z,7Z,10Z,13Z,16Z,19Z)/18:2(9Z,12Z)) + PG(16:1(9Z)/16:1(9Z)) => Cytidine monophosphate + CL(16:1(9Z)/16:1(9Z)/22:6(4Z,7Z,10Z,13Z,16Z,19Z)/18:2(9Z,12Z)); catalysed by Cardiolipin synthase (CMP-forming) (Crls1)

Linked pathways:
Glycolysis via Dihydroxyacetone phosphate

Proteins:
Phosphatidate cytidylyltransferase (Cds2, G3V8W2); Phosphatidylglycerophosphatase and protein-tyrosine phosphatase 1 (Ptpmt1, G3V7B6); CDP-diacylglycerol--glycerol-3-phosphate 3-phosphatidyltransferase (Pgs1, D4A5W8); Cardiolipin synthase (CMP-forming) (Crls1, Q5U2V5); Glycerol-3-phosphate dehydrogenase [NAD(+)] (Gpd1l, D3ZAP9); Glycerol-3-phosphate acyltransferase 2, mitochondrial (Gpat2, D3ZI76); 1-acylglycerol-3-phosphate O-acyltransferase 1

Metabolites:
CDP-DG(16:1(9Z)/16:1(9Z)); CDP-DG(22:6(4Z,7Z,10Z,13Z,16Z,19Z)/18:2(9Z,12Z)); CL(16:1(9Z)/16:1(9Z)/22:6(4Z,7Z,10Z,13Z,16Z,19Z)/18:2(9Z,12Z)); Coenzyme A; Cytidine monophosphate; Cytidine triphosphate; Dihydroxyacetone phosphate; Glycerol 3-phosphate; Hydrogen Ion; LPA(16:1(9Z)/0:0); NAD; NADH; PA(16:1(9Z)/16:1(9Z)); PG(16:1(9Z)/16:1(9Z)); PGP(16:1(9Z)/16:1(9Z)); Palmitoleyl-CoA; Phosphate; Pyrophosphate; Water

Summary:
Cardiolipin (CL) is an important component of the inner mitochondrial membrane where it constitutes about 20% of the total lipid composition. It is essential for the optimal function of numerous enzymes that are involved in mitochondrial energy metabolism (Wikipedia). Cardiolipin biosynthesis occurs mainly in the mitochondria, but there also exists an alternative synthesis route for CDP-diacylglycerol that takes place in the endoplasmic reticulum. This second route may supplement this pathway. All membrane-localized enzymes are coloured dark green in the image. First, dihydroxyacetone phosphate (or glycerone phosphate) from glycolysis is used by the cytosolic enzyme glycerol-3-phosphate dehydrogenase [NAD(+)] to synthesize sn-glycerol 3-phosphate. Second, the mitochondrial outer membrane enzyme glycerol-3-phosphate acyltransferase esterifies an acyl-group to the sn-1 position of sn-glycerol 3-phosphate to form 1-acyl-sn-glycerol 3-phosphate (lysophosphatidic acid or LPA). Third, the enzyme 1-acyl-sn-glycerol-3-phosphate acyltransferase converts LPA into phosphatidic acid (PA or 1,2-diacyl-sn-glycerol 3-phosphate) by esterifying an acyl-group to the sn-2 position of the glycerol backbone. PA is then transferred to the inner mitochondrial membrane to continue cardiolipin synthesis. Fourth, magnesium-dependent phosphatidate cytidylyltransferase catalyzes the conversion of PA into CDP-diacylglycerol. Fifth, CDP-diacylglycerol--glycerol-3-phosphate 3-phosphatidyltransferase synthesizes phosphatidylglycerophosphate (PGP). Sixth, phosphatidylglycerophosphatase and protein-tyrosine phosphatase dephosphorylates PGP to form phosphatidylglycerol (PG). Last, cardiolipin synthase catalyzes the synthesis of cardiolipin by transferring a phosphatidyl group from a second CDP-diacylglycerol to PG. It requires a divalent metal cation cofactor.

References:
PMID 15057822, PMID 22673903, PMID 15489334, PMID 15632090